One subsystem of Path2Models BMID000000140466, a genome-scale metabolic model of Macaca mulatta: 101 reactions and 179 genes.
The model assigns no subsystems; reactions are grouped by the KEGG pathway of their KEGG reaction, so a group may be only a fragment of its pathway. Arrows are two-way because the pipeline did not curate directions.

- pyruvate + ATP ⇌ H(+) + ADP + phosphoenolpyruvate in the intracellular. ATP:pyruvate 2-O-phosphotransferase (EC 2.7.1.40), encoded by PKM or LOC710798 or PKLR or NME1 or NME2 or NME4 or NME7 or 707717 or NME6 or NME3. KEGG R00200.
- H(+) + pyruvate + GTP ⇌ H(+) + GDP(2-) + phosphoenolpyruvate in the intracellular. GTP:pyruvate 2-O-phosphotransferase (EC 2.7.1.40), encoded by PKM or LOC710798 or PKLR or NME1 or NME2 or NME4 or NME7 or 707717 or NME6 or NME3. KEGG R00430.
- thioredoxin + GDP(2-) ⇌ thioredoxin disulfide + H2O + dGDP in the intracellular. 2'-Deoxyguanosine 5'-diphosphate:oxidized-thioredoxin 2'-oxidoreductase (EC 1.17.4.1), encoded by RRM2 or RRM1. KEGG R02019.
- dGDP + ADP ⇌ ATP + dGMP(2-) in the intracellular. ATP:dGMP phosphotransferase (EC 2.7.4.12, 2.7.4.8), encoded by GUK1. KEGG R02090.
- H2O + dGMP(2-) ⇌ 2'-deoxyguanosine + phosphate in the intracellular. 2'-Deoxyguanosine 5'-monophosphate phosphohydrolase (EC 3.1.3.2, 3.1.3.31, 3.1.3.5, 3.1.3.6, 3.6.1.11), encoded by NT5E or NT5M or NT5C1B or NT5C or NT5C3B or NT5C3A or NT5C2 or NT5C1A or DGUOK. KEGG R01968.
- guanine + 2-deoxy-alpha-D-ribose 1-phosphate(2-) ⇌ 2'-deoxyguanosine + phosphate in the intracellular. Deoxyguanosine:orthophosphate ribosyltransferase (EC 2.4.2.1, 2.4.2.4), encoded by PNP or LOC710245. KEGG R01969.
- H(+) + dGMP(2-) + ADP ⇌ ATP + 2'-deoxyguanosine in the intracellular. ATP:deoxyguanosine 5'-phosphotransferase (EC 2.7.1.113, 2.7.1.74), encoded by DGUOK or NT5E or NT5M or NT5C1B or NT5C or NT5C3B or NT5C3A or NT5C2 or NT5C1A. KEGG R01967.
- H2O + dGTP(3-) ⇌ H(+) + diphosphate(3-) + dGMP(2-) in the intracellular. 2'-Deoxyguanosine 5'-triphosphate diphosphohydrolase (EC 3.5.4.25, 3.6.1.-, 3.6.1.19, 3.6.1.23, 3.6.1.55, 3.6.1.56), encoded by ITPA. KEGG R01855.
- H2O + L-glutamine zwitterion + 5-phosphoribosyl diphosphate ⇌ diphosphate(3-) + 5-phosphonato-D-ribosylaminium(1-) + L-glutamate in the intracellular. 5-phosphoribosylamine:diphosphate phospho-alpha-D-ribosyltransferase (glutamate-amidating) (EC 2.4.2.14), encoded by PPAT. KEGG R01072.
- H2O + 5'-xanthylate(2-) + ATP + L-glutamine zwitterion ⇌ 2 H(+) + diphosphate(3-) + GMP(3-) + AMP + L-glutamate in the intracellular. Xanthosine-5'-phosphate:L-glutamine amido-ligase (AMP-forming) (EC 6.3.4.1, 6.3.5.2), encoded by GMPS. KEGG R01231.
- H2O + ATP + L-glutamine zwitterion + N(2)-formyl-N(1)-(5-phospho-D-ribosyl)glycinamide(2-) ⇌ H(+) + 2-(Formamido)-N1-(5-prime-phosphoribosyl)acetamidine + ADP + L-glutamate + phosphate in the intracellular. 5'-Phosphoribosylformylglycinamide:L-glutamine amido-ligase (ADP-forming) (EC 6.3.5.3), encoded by PFAS. KEGG R04463.
- H(+) + ATP + 2-(Formamido)-N1-(5-prime-phosphoribosyl)acetamidine ⇌ H(+) + 5-amino-1-(5-phosphonato-D-ribosyl)imidazol-3-ium + ADP + phosphate in the intracellular. 2-(Formamido)-N1-(5-phosphoribosyl)acetamidine cyclo-ligase (ADP-forming) (EC 6.3.3.1), encoded by GART. KEGG R04208.
- 2 H(+) + GMP(3-) + NADPH ⇌ IMP(2-) + NH4(+) + NADP(+) in the intracellular. inosine-5'-phosphate:NADP+ oxidoreductase (aminating) (EC 1.6.6.8, 1.7.1.7), encoded by GMPR or GMPR2. KEGG R01134.
- H(+) + IMP(2-) + L-aspartate(1-) + GTP ⇌ 2 H(+) + GDP(2-) + N(6)-(1,2-dicarboxylatoethyl)-AMP(4-) + phosphate in the intracellular. IMP:L-aspartate ligase (GDP-forming) (EC 6.3.4.4), encoded by ADSS1 or ADSS2. KEGG R01135.
- AMP + fumarate(2-) ⇌ N(6)-(1,2-dicarboxylatoethyl)-AMP(4-) in the intracellular. N6-(1,2-dicarboxyethyl)AMP AMP-lyase (fumarate-forming) (EC 4.3.2.2), encoded by ADSL. KEGG R01083.
- H2O + GDP(2-) ⇌ H(+) + GMP(3-) + phosphate in the intracellular. GDP phosphohydrolase (EC 3.6.1.42, 3.6.1.5, 3.6.1.6), encoded by 703591 or ENTPD8 or ENTPD3 or ENTPD5 or ENTPD6 or CANT1 or ENTPD4. KEGG R00328.
- 2 H(+) + diphosphate(3-) + GMP(3-) + AMP ⇌ NH4(+) + 5'-xanthylate(2-) + ATP in the intracellular. Xanthosine-5'-phosphate:ammonia ligase (AMP-forming) (EC 6.3.4.1, 6.3.5.2), encoded by GMPS. KEGG R01230.
- H(+) + AMP + H2O ⇌ IMP(2-) + NH4(+) in the intracellular. AMP aminohydrolase (EC 3.5.4.17, 3.5.4.6), encoded by AMPD2 or AMPD3 or AMPD1. KEGG R00181.
- inosine + phosphate ⇌ IMP(2-) + H2O in the intracellular. Inosine 5'-monophosphate phosphohydrolase (EC 3.1.3.1, 3.1.3.31, 3.1.3.5), encoded by NT5E or NT5M or NT5C1B or NT5C or NT5C3B or NT5C3A or NT5C2 or NT5C1A. KEGG R01126.
- H2O + IDP ⇌ H(+) + IMP(2-) + phosphate in the intracellular. IDP phosphohydrolase (EC 3.1.3.2, 3.1.3.31, 3.6.1.15, 3.6.1.42, 3.6.1.5, 3.6.1.6, 3.6.1.9, 3.6.4.9), encoded by 703591 or ENTPD8 or ENTPD3 or ENTPD5 or ENTPD6 or CANT1 or ENTPD4 or NUDT16 or LOC717946. KEGG R00961.
- H(+) + NADH(2-) + 5'-xanthylate(2-) ⇌ IMP(2-) + H2O + NAD(+) in the intracellular. IMP:NAD+ oxidoreductase (EC 1.1.1.205), encoded by LOC698764 or IMPDH1 or IMPDH2. KEGG R01130.
- hypoxanthine + 5-phosphoribosyl diphosphate ⇌ diphosphate(3-) + IMP(2-) in the intracellular. IMP:diphosphate phospho-D-ribosyltransferase (EC 2.4.2.8), encoded by HPRT1. KEGG R01132.
- H2O + ITP(3-) ⇌ H(+) + diphosphate(3-) + IMP(2-) in the intracellular. Inosine 5'-triphosphate pyrophosphohydrolase (EC 3.6.1.-, 3.6.1.19, 3.6.1.8), encoded by ITPA. KEGG R00720.
- IMP(2-) + H2O ⇌ 5-formamido-1-(5-phospho-D-ribosyl)imidazole-4-carboxamide(2-) in the intracellular. IMP 1,2-hydrolase (decyclizing) (EC 2.1.2.3, 3.5.4.10), encoded by ATIC. KEGG R01127.
- 10-formyltetrahydrofolate(2-) + 5-amino-1-(5-phospho-D-ribosyl)imidazole-4-carboxamide(2-) ⇌ 5-formamido-1-(5-phospho-D-ribosyl)imidazole-4-carboxamide(2-) + (6S)-5,6,7,8-tetrahydrofolate in the intracellular. 10-Formyltetrahydrofolate:5'-phosphoribosyl-5-amino-4-imidazolecarboxamide formyltransferase (EC 2.1.2.3), encoded by ATIC or GART or MTHFD1L or MTHFD1. KEGG R04560.
- ATP + 5-amino-1-(5-phospho-D-ribosyl)imidazole-4-carboxamide(2-) + formate ⇌ 5-formamido-1-(5-phospho-D-ribosyl)imidazole-4-carboxamide(2-) + ADP + phosphate in the intracellular. 5-formaminoimidazole-4-carboxamide-1-beta-D-ribofuranosyl 5'-monophosphate synthetase (EC 6.3.4.-), encoded by ATIC. KEGG R06975.
- H(+) + N(2)-formyl-N(1)-(5-phospho-D-ribosyl)glycinamide(2-) + (6S)-5,6,7,8-tetrahydrofolate ⇌ 10-formyltetrahydrofolate(2-) + N(1)-(5-phospho-D-ribosyl)glycinamide(1-) in the intracellular. 10-Formyltetrahydrofolate:5'-phosphoribosylglycinamide formyltransferase (EC 2.1.2.2), encoded by GART or ATIC or MTHFD1L or MTHFD1. KEGG R04325.
- H(+) + N(1)-(5-phospho-D-ribosyl)glycinamide(1-) + ADP + phosphate ⇌ glycine + ATP + 5-phosphonato-D-ribosylaminium(1-) in the intracellular. 5-Phospho-D-ribosylamine:glycine ligase (ADP-forming) (EC 6.3.4.13), encoded by GART. KEGG R04144.
- hypoxanthine + D-ribose 5-phosphate ⇌ IMP(2-) + H2O in the intracellular. 5'-Inosinate phosphoribohydrolase (EC 3.2.2.12), encoded by HPRT1. KEGG R01128.
- ATP ⇌ diphosphate(3-) + 3',5'-cyclic AMP(1-) in the intracellular. ATP diphosphate-lyase (cyclizing; 3',5'-cyclic-AMP-forming) (EC 4.6.1.1), encoded by ADCY3 or ADCY7 or ADCY2 or ADCY8 or ADCY1 or ADCY10 or ADCY9 or ADCY6 or ADCY4 or ADCY5 or ADCY9 or LOC719662. KEGG R00089.
- H2O + 3',5'-cyclic AMP(1-) ⇌ H(+) + AMP in the intracellular. adenosine 3',5'-phosphate 5'-nucleotidohydrolase (EC 3.1.4.17, 3.1.4.53), encoded by PDE1C or PDE8A or PDE3B or PDE4B or PDE7A or PDE11A or PDE3A or PDE1A or PDE1B or PDE7B or PDE4D or PDE8B or PDE10A or PDE2A. KEGG R00191.
- ATP + A 3'-phosphopolynucleotide ⇌ diphosphate(3-) + A 3'-phosphopolynucleotide in the intracellular. ATP:polynucleotide adenylyltransferase (EC 2.7.7.19, 2.7.7.48, 2.7.7.6), encoded by POLR3K or POLR3A or LOC100426798 or POLR2H or POLR2B or POLR3G or POLR3C or POLR1A or POLR3E or POLR3F or POLR3GL or POLR1B or POLR2F or POLR2D or POLR1C or POLR2L or POLR3B or POLR2C or POLR3H or POLR1F or POLR3D or POLR2K or POLR1H or POLR2I or 713967 or POLR1D or POLR2G or POLR1B or POLR2E or POLR2A or 723170. KEGG R00435.
- A 3'-phosphopolynucleotide + phosphate ⇌ A 3'-phosphopolynucleotide + ADP in the intracellular. polyribonucleotide:phosphate adenylyltransferase (EC 2.7.7.8), encoded by PNPT1. KEGG R00437.
- A 3'-phosphopolynucleotide + phosphate ⇌ GDP(2-) + A 3'-phosphopolynucleotide in the intracellular. polyribonucleotide:phosphate guanylyltransferase (EC 2.7.7.8), encoded by PNPT1. KEGG R00439.
- A 3'-phosphopolynucleotide + GTP ⇌ diphosphate(3-) + A 3'-phosphopolynucleotide in the intracellular. GTP:RNA guanylyltransferase (DNA-directed) (EC 2.7.7.48, 2.7.7.6), encoded by POLR3K or POLR3A or LOC100426798 or POLR2H or POLR2B or POLR3G or POLR3C or POLR1A or POLR3E or POLR3F or POLR3GL or POLR1B or POLR2F or POLR2D or POLR1C or POLR2L or POLR3B or POLR2C or POLR3H or POLR1F or POLR3D or POLR2K or POLR1H or POLR2I or 713967 or POLR1D or POLR2G or POLR1B or POLR2E or POLR2A or 723170. KEGG R00441.
- diphosphate(3-) + DNA ⇌ dATP + DNA in the intracellular. Deoxyadenosine 5'-triphosphate:DNA deoxynucleotidyltransferase (DNA-directed) (EC 2.7.7.7), encoded by POLD3 or POLE or POLA1 or POLD2 or LOC705074 or POLE2 or PRIM1 or POLE4 or POLD4 or PRIM2 or POLA2 or POLD1 or REV3L or POLG or POLG2. KEGG R00375.
- ATP + dADP ⇌ dATP + ADP in the intracellular. ATP:dADP phosphotransferase (EC 2.7.4.6), encoded by NME1 or NME2 or NME4 or NME7 or 707717 or NME6 or NME3 or PKM or LOC710798 or PKLR. KEGG R01137.
- pyruvate + dATP ⇌ H(+) + dADP + phosphoenolpyruvate in the intracellular. dATP:pyruvate 2-O-phosphotransferase (EC 2.7.1.40), encoded by PKM or LOC710798 or PKLR or NME1 or NME2 or NME4 or NME7 or 707717 or NME6 or NME3. KEGG R01138.
- thioredoxin + ADP ⇌ thioredoxin disulfide + H2O + dADP in the intracellular. 2'-Deoxyadenosine 5'-diphosphate:oxidized-thioredoxin 2'-oxidoreductase (EC 1.17.4.1), encoded by RRM2 or RRM1. KEGG R02017.
- dADP + ADP ⇌ ATP + dAMP in the intracellular. ATP:dAMP phosphotransferase (EC 2.7.4.11, 2.7.4.3), encoded by LOC694395 or AK4 or 702428 or AK7 or AK5 or AK1 or AK2. KEGG R01547.
- H2O + dAMP ⇌ 2'-deoxyadenosine + phosphate in the intracellular. 2'-Deoxyadenosine 5'-monophosphate phosphohydrolase (EC 3.1.3.5), encoded by NT5E or NT5M or NT5C1B or NT5C or NT5C3B or NT5C3A or NT5C2 or NT5C1A. KEGG R02088.
- H(+) + H2O + 2'-deoxyadenosine ⇌ NH4(+) + 2'-deoxyinosine in the intracellular. Deoxyadenosine aminohydrolase (EC 3.5.4.17, 3.5.4.4), encoded by MAPDA or ADA. KEGG R02556.
- hypoxanthine + 2-deoxy-alpha-D-ribose 1-phosphate(2-) ⇌ phosphate + 2'-deoxyinosine in the intracellular. Deoxyinosine:orthophosphate ribosyltransferase (EC 2.4.2.1, 2.4.2.4), encoded by PNP or LOC710245. KEGG R02748.
- H(+) + H2O + adenosine ⇌ NH4(+) + inosine in the intracellular. Adenosine aminohydrolase (EC 3.5.4.4), encoded by MAPDA or ADA. KEGG R01560.
- hypoxanthine + alpha-D-ribose 1-phosphate(2-) ⇌ inosine + phosphate in the intracellular. inosine:phosphate alpha-D-ribosyltransferase (EC 2.4.2.1, 2.4.2.15, 2.4.2.44), encoded by PNP or LOC710245. KEGG R01863.
- H(+) + H2O + guanine ⇌ NH4(+) + 9H-xanthine in the intracellular. Guanine aminohydrolase (EC 3.5.4.3), encoded by GDA. KEGG R01676.
- hydrogen peroxide + 7,9-dihydro-1H-purine-2,6,8(3H)-trione ⇌ 9H-xanthine + H2O + dioxygen in the intracellular. Xanthine:oxygen oxidoreductase (EC 1.17.3.2), encoded by XDH. KEGG R02107.
- H2O + hypoxanthine + dioxygen ⇌ 9H-xanthine + hydrogen peroxide in the intracellular. Hypoxanthine:oxygen oxidoreductase (EC 1.17.1.4, 1.17.3.2, 1.2.3.11), encoded by XDH. KEGG R01769.
- 9H-xanthine + alpha-D-ribose 1-phosphate(2-) ⇌ xanthosine + phosphate in the intracellular. Xanthosine:orthophosphate ribosyltransferase (EC 2.4.2.-, 2.4.2.1), encoded by PNP or LOC710245. KEGG R02297.
- H2O + 5'-xanthylate(2-) ⇌ xanthosine + phosphate in the intracellular. Xanthosine 5'-phosphate phosphohydrolase (EC 3.1.3.5), encoded by NT5E or NT5M or NT5C1B or NT5C or NT5C3B or NT5C3A or NT5C2 or NT5C1A. KEGG R02719.
- 9H-xanthine + 5-phosphoribosyl diphosphate ⇌ diphosphate(3-) + 5'-xanthylate(2-) in the intracellular. XMP:pyrophosphate phosphoribosyltransferase (EC 2.4.2.22, 2.4.2.8), encoded by HPRT1. KEGG R02142.
- adenine + 5-phosphoribosyl diphosphate ⇌ diphosphate(3-) + AMP in the intracellular. AMP:diphosphate phospho-D-ribosyltransferase (EC 2.4.2.7, 2.4.2.8), encoded by APRT. KEGG R00190.
- guanine + 5-phosphoribosyl diphosphate ⇌ diphosphate(3-) + GMP(3-) in the intracellular. GMP:diphosphate 5-phospho-alpha-D-ribosyltransferase (EC 2.4.2.22, 2.4.2.7, 2.4.2.8), encoded by HPRT1 or APRT. KEGG R01229.
- guanosine + phosphate ⇌ GMP(3-) + H2O in the intracellular. Guanosine 5'-monophosphate phosphohydrolase (EC 3.1.3.1, 3.1.3.2, 3.1.3.25, 3.1.3.31, 3.1.3.5, 3.1.3.6, 3.6.1.11), encoded by NT5E or NT5M or NT5C1B or NT5C or NT5C3B or NT5C3A or NT5C2 or NT5C1A. KEGG R01227.
- H(+) + GMP(3-) + ATP ⇌ GDP(2-) + ADP in the intracellular. ATP:GMP phosphotransferase (EC 2.7.4.8), encoded by GUK1. KEGG R00332.
- H(+) + guanosine 3',5'-bis(diphosphate) + H2O ⇌ diphosphate(3-) + GDP(2-) in the intracellular. guanosine-3',5'-bis(diphosphate) 3'-diphosphohydrolase (EC 3.1.7.2), encoded by HDDC3. KEGG R00336.
- H(+) + H2O + GTP ⇌ H(+) + GDP(2-) + phosphate in the intracellular. GTP phosphohydrolase (EC 3.6.1.15, 3.6.1.3, 3.6.1.5, 3.6.5.-, 3.6.5.1, 3.6.5.2, 3.6.5.3, 3.6.5.4, 3.6.5.5, 3.6.5.6, 3.6.5.n1), encoded by 703591 or ENTPD8 or ENTPD3. KEGG R00335.
- H(+) + GTP + ADP ⇌ ATP + GDP(2-) in the intracellular. ATP:GDP phosphotransferase (EC 2.7.4.6, 2.7.4.8), encoded by NME1 or NME2 or NME4 or NME7 or 707717 or NME6 or NME3 or PKM or LOC710798 or PKLR. KEGG R00330.
- diphosphate(3-) + 3',5'-cyclic GMP(1-) ⇌ GTP in the intracellular. GTP diphosphate-lyase (cyclizing; 3',5'-cyclic-GMP-forming) (EC 4.6.1.1, 4.6.1.2), encoded by GUCY1B1 or NPR2 or GUCY2C or GUCY1A1 or GUCY2F or GUCY1A2 or NPR1 or GUCY2D or ADCY3 or ADCY7 or ADCY2 or ADCY8 or ADCY1 or ADCY10 or ADCY9 or ADCY6 or ADCY4 or ADCY5 or ADCY9 or LOC719662. KEGG R00434.
- diphosphate(3-) + DNA ⇌ dGTP(3-) + DNA in the intracellular. Deoxyguanosine 5'-triphosphate:DNA deoxynucleotidyltransferase (DNA-directed) (EC 2.7.7.7), encoded by POLD3 or POLE or POLA1 or POLD2 or LOC705074 or POLE2 or PRIM1 or POLE4 or POLD4 or PRIM2 or POLA2 or POLD1 or REV3L or POLG or POLG2. KEGG R00376.
- H(+) + ATP + dGDP ⇌ dGTP(3-) + ADP in the intracellular. ATP:dGDP phosphotransferase (EC 2.7.4.6), encoded by NME1 or NME2 or NME4 or NME7 or 707717 or NME6 or NME3 or PKM or LOC710798 or PKLR. KEGG R01857.
- pyruvate + dGTP(3-) ⇌ H(+) + dGDP + phosphoenolpyruvate in the intracellular. dGTP:pyruvate 2-O-phosphotransferase (EC 2.7.1.40), encoded by PKM or LOC710798 or PKLR or NME1 or NME2 or NME4 or NME7 or 707717 or NME6 or NME3. KEGG R01858.
- H(+) + ATP + sulfate ⇌ diphosphate(3-) + adenosine 5'-phosphosulfate in the intracellular. ATP:sulfate adenylyltransferase (EC 2.7.7.4), encoded by PAPSS1 or PAPSS2. KEGG R00529.
- H(+) + 3'-phosphoadenosine-5'-phosphosulfate + ADP ⇌ adenosine 5'-phosphosulfate + ATP in the intracellular. ATP:adenylylsulfate 3'-phosphotransferase (EC 2.7.1.25), encoded by PAPSS1 or PAPSS2 or BPNT2 or BPNT1. KEGG R00509.
- H2O + GTP ⇌ H(+) + diphosphate(3-) + GMP(3-) in the intracellular. GTP diphosphohydrolase (diphosphate-forming) (EC 3.5.4.25, 3.6.1.19, 3.6.1.55, 3.6.1.8, 3.6.1.9), encoded by ITPA. KEGG R00426.
- H2O + 3',5'-cyclic GMP(1-) ⇌ H(+) + GMP(3-) in the intracellular. Guanosine 3',5'-cyclic phosphate 5'-nucleotidohydrolase (EC 3.1.4.17, 3.1.4.35), encoded by PDE9A or PDE6A or PDE1C or PDE8A or PDE3B or PDE4B or PDE6C or PDE6H or PDE7A or PDE11A or PDE6B or PDE3A or PDE1A or PDE5A or PDE1B or PDE7B or PDE4D or PDE6D or PDE8B or PDE10A or PDE2A or PDE6G. KEGG R01234.
- 2 H(+) + GMP(3-) + GTP ⇌ P(1),P(4)-bis(5'-guanosyl) tetraphosphate(4-) + H2O in the intracellular. P1,P4-bis(5'-guanosyl)-tetraphosphate guanylylhydrolase (EC 3.6.1.17), encoded by LOC700386 or NUDT2. KEGG R01232.
- H(+) + diphosphate(3-) + 5'-xanthylate(2-) ⇌ XTP(3-) + H2O in the intracellular. XTP pyrophosphohydrolase (EC 3.6.1.-, 3.6.1.19), encoded by ITPA. KEGG R02720.
- H2O + XppppX ⇌ H(+) + XTP(3-) + 5'-xanthylate(2-) in the intracellular. P1,P4-Bis(5'-nucleosyl)-tetraphosphate nucleotidohydrolase (EC 3.6.1.17), encoded by LOC700386 or NUDT2. KEGG R02805.
- dITP + H2O ⇌ H(+) + diphosphate(3-) + dIMP in the intracellular. 2'-Deoxyinosine-5'-triphosphate pyrophosphohydrolase (EC 3.6.1.-, 3.6.1.19), encoded by ITPA. KEGG R03531.
- dIDP + H2O ⇌ dIMP + phosphate in the intracellular. dIDP + H2O <=> 2'-Deoxyinosine 5'-phosphate + Orthophosphate (EC 3.6.1.64), encoded by NUDT16 or LOC717946. KEGG R10235.
- 5-phosphoribosyl diphosphate + 5-amino-4-imidazolecarboxyamide ⇌ diphosphate(3-) + 5-amino-1-(5-phospho-D-ribosyl)imidazole-4-carboxamide(2-) in the intracellular. 1-(5'-Phosphoribosyl)-5-amino-4-imidazolecarboxamide:pyrophosphate phosphoribosyltransferase (EC 2.4.2.7), encoded by APRT. KEGG R04378.
- (2S)-2-[5-amino-1-(5-O-phosphonato-beta-D-ribosyl)imidazole-4-carboxamido]succinate ⇌ 5-amino-1-(5-phospho-D-ribosyl)imidazole-4-carboxamide(2-) + fumarate(2-) in the intracellular. 1-(5'-Phosphoribosyl)-5-amino-4-(N-succinocarboxamide)-imidazole AMP-lyase (EC 4.3.2.2), encoded by ADSL. KEGG R04559.
- H2O + hypoxanthine + NAD(+) ⇌ H(+) + NADH(2-) + 9H-xanthine in the intracellular. hypoxanthine:NAD+ oxidoreductase (EC 1.1.1.204, 1.17.1.4), encoded by XDH. KEGG R01768.
- H(+) + NADH(2-) + 7,9-dihydro-1H-purine-2,6,8(3H)-trione ⇌ 9H-xanthine + H2O + NAD(+) in the intracellular. xanthine:NAD+ oxidoreductase (EC 1.1.1.204, 1.17.1.4), encoded by XDH. KEGG R02103.
- H(+) + NADH(2-) + dioxygen + 7,9-dihydro-1H-purine-2,6,8(3H)-trione ⇌ 5-hydroxyisouric acid + H2O + NAD(+) in the intracellular. urate,NADH:oxygen oxidoreductase (5-hydroxyisourate forming) (EC 1.14.13.113), encoded by UOX. KEGG R09514.
- H2O + dioxygen + 7,9-dihydro-1H-purine-2,6,8(3H)-trione ⇌ 5-hydroxyisouric acid + hydrogen peroxide in the intracellular. Urate:oxygen oxidoreductase (EC 1.7.3.3), encoded by UOX. KEGG R02106.
- H(+) + 5-hydroxy-2-oxo-4-ureido-2,5-dihydro-1H-imidazole-5-carboxylate ⇌ 5-hydroxyisouric acid + H2O in the intracellular. 5-hydroxyisourate amidohydrolase (EC 3.5.2.17), encoded by URAH. KEGG R06601.
- adenine + 2-deoxy-alpha-D-ribose 1-phosphate(2-) ⇌ 2'-deoxyadenosine + phosphate in the intracellular. Deoxyadenosine:orthophosphate ribosyltransferase (EC 2.4.2.1, 2.4.2.4), encoded by PNP or LOC710245. KEGG R02557.
- H(+) + dAMP + ADP ⇌ ATP + 2'-deoxyadenosine in the intracellular. ATP:deoxyadenosine 5'-phosphotransferase (EC 2.7.1.74, 2.7.1.76), encoded by NT5E or NT5M or NT5C1B or NT5C or NT5C3B or NT5C3A or NT5C2 or NT5C1A. KEGG R02089.
- H(+) + AMP + 5-phosphoribosyl diphosphate ⇌ ATP + D-ribose 5-phosphate in the intracellular. ATP:D-ribose-5-phosphate diphosphotransferase (EC 2.7.6.1), encoded by PRPS1 or PRPS1L1. KEGG R01049.
- alpha-D-ribose 1-phosphate(2-) ⇌ D-ribose 5-phosphate in the intracellular. D-Ribose 1,5-phosphomutase (EC 5.4.2.2, 5.4.2.7), encoded by PGM2 or PGM1. KEGG R01057.
- H2O + ADP-D-ribose ⇌ 2 H(+) + AMP + D-ribose 5-phosphate in the intracellular. ADP-ribose ribophosphohydrolase (EC 3.6.1.-, 3.6.1.13, 3.6.1.21, 3.6.1.53), encoded by NUDT5 or NUDT9 or ADPRM or TRPM2. KEGG R01054.
- H2O + ATP ⇌ H(+) + ADP + phosphate in the intracellular. ATP phosphohydrolase (EC 3.6.3.6), encoded by 703591 or ENTPD8 or ENTPD3 or ENTPD2 or NTPCR. KEGG R00086.
- ATP + ADP ⇌ ATP + ADP in the intracellular. ATP:ADP phosphatransferase (EC 2.4.2.12, 2.7.4.6, 3.6.4.10), encoded by NME1 or NME2 or NME4 or NME7 or 707717 or NME6 or NME3 or PKM or LOC710798 or PKLR. KEGG R00124.
- H2O + ADP ⇌ H(+) + AMP + phosphate in the intracellular. ADP phosphohydrolase (EC 3.1.3.1, 3.1.3.10, 3.1.3.2, 3.1.3.26, 3.1.3.31, 3.1.3.49, 3.1.3.8, 3.1.4.1, 3.1.4.16, 3.1.4.37, 3.6.1.1, 3.6.1.15, 3.6.1.18, 3.6.1.22, 3.6.1.42, 3.6.1.5, 3.6.1.53, 3.6.1.6, 3.6.1.9, 3.6.3.32, 3.6.4.2, 3.6.4.9), encoded by 703591 or ENTPD8 or ENTPD3. KEGG R00122.
- AMP + ATP ⇌ 2 ADP in the intracellular. ATP:AMP phosphotransferase (EC 2.7.4.3), encoded by LOC694395 or AK4 or 702428 or AK7 or AK5 or AK1 or AK2. KEGG R00127.
- H(+) + AMP + ADP ⇌ adenosine + ATP in the intracellular. ATP:adenosine 5'-phosphotransferase (EC 2.7.1.20, 2.7.1.74), encoded by ADK or DCK or NT5E or NT5M or NT5C1B or NT5C or NT5C3B or NT5C3A or NT5C2 or NT5C1A. KEGG R00185.
- adenosine + phosphate ⇌ AMP + H2O in the intracellular. Adenosine 5'-monophosphate phosphohydrolase (EC 3.1.3.1, 3.1.3.2, 3.1.3.31, 3.1.3.5, 3.1.3.6, 3.6.1.11, 3.6.1.5, 3.6.1.9), encoded by NT5E or NT5M or NT5C1B or NT5C or NT5C3B or NT5C3A or NT5C2 or NT5C1A or DCK or ADK. KEGG R00183.
- adenosine + phosphate ⇌ adenine + alpha-D-ribose 1-phosphate(2-) in the intracellular. Adenosine:phosphate alpha-D-ribosyltransferase (EC 2.4.2.1, 2.4.2.28), encoded by PNP or LOC710245. KEGG R01561.
- H2O + adenosine ⇌ adenine + beta-D-ribose in the intracellular. Adenosine ribohydrolase (EC 3.2.2.1, 3.2.2.7, 3.2.2.8), encoded by PNP or LOC710245. KEGG R01245.
- guanine + alpha-D-ribose 1-phosphate(2-) ⇌ guanosine + phosphate in the intracellular. guanosine:phosphate alpha-D-ribosyltransferase (EC 2.4.2.1, 2.4.2.15), encoded by PNP or LOC710245. KEGG R02147.
- H2O + allantoate ⇌ urea + (-)-ureidoglycolate in the intracellular. Allantoate amidinohydrolase (EC 3.5.3.4), encoded by ALLC. KEGG R02422.
- 2 H(+) + guanosine 3',5'-bis(diphosphate) + phosphate ⇌ H(+) + guanosine 3'-diphosphate 5'-triphosphate + H2O in the intracellular. guanosine 3'-diphosphate 5'-triphosphate 5'-phosphohydrolase (EC 3.6.1.11, 3.6.1.40), encoded by PRUNE1. KEGG R03409.
- H2O + 3'-phosphoadenosine-5'-phosphosulfate ⇌ 2 H(+) + adenosine 3',5'-bisphosphate + sulfate in the intracellular. 3'-phosphoadenylyl-sulfate sulfohydrolase (EC 2.8.2.-, 3.6.1.9, 3.6.2.2), encoded by ENPP1 or ENPP3. KEGG R00507.
- 2 H(+) + AMP + ATP ⇌ P(1),P(4)-bis(5'-adenosyl) tetraphosphate(4-) + H2O in the intracellular. P1,P4-bis(5'-adenosyl)-tetraphosphate adenylohydrolase (EC 3.6.1.17, 3.6.1.61), encoded by LOC700386 or NUDT2. KEGG R00184.
- dIDP + ATP ⇌ dITP + ADP in the intracellular. ATP:dIDP phosphotransferase (EC 2.7.4.6), encoded by NME1 or NME2 or NME4 or NME7 or 707717 or NME6 or NME3. KEGG R03530.
- H2O + P(1),P(3)-bis(5'-adenosyl) triphosphate(4-) ⇌ 2 H(+) + AMP + ADP in the intracellular. P1,P3-bis(5'-adenosyl)-triphosphate adenylohydrolase (EC 3.6.1.29), encoded by FHIT. KEGG R00187.
- H(+) + 5-hydroxy-2-oxo-4-ureido-2,5-dihydro-1H-imidazole-5-carboxylate ⇌ CO(2) + Allantoin in the intracellular. 2-oxo-4-hydroxy-4-carboxy-5-ureidoimidazoline decarboxylase (EC 4.1.1.-, 4.1.1.n1), encoded by URAD. KEGG R06604, R06605.
- H(+) + ATP + IDP ⇌ ITP(3-) + ADP in the intracellular. ATP:IDP phosphotransferase (EC 2.7.4.6), encoded by NME1 or NME2 or NME4 or NME7 or 707717 or NME6 or NME3. KEGG R00722.
- H2O + ITP(3-) ⇌ H(+) + phosphate + IDP in the intracellular. ITP phosphohydrolase (EC 3.1.3.2, 3.6.1.15, 3.6.1.28, 3.6.1.3, 3.6.1.5, 3.6.1.6, 3.6.1.9, 3.6.4.1, 3.6.4.13, 3.6.4.2, 3.6.4.8, 3.6.4.9, 3.6.5.3, 3.6.5.6), encoded by 703591 or ENTPD8 or ENTPD3. KEGG R00719.

Subsystem: Purine metabolism